Pyrimidine synthesis in Helicobacter pylori GAM260BSi
Subsystem of AGORA2 Helicobacter pylori GAM260BSi, a genome-scale metabolic model of Helicobacter pylori GAM260BSi, version 2.01. It holds 10 reactions and 11 genes.
Reactions are grouped by the subsystem they have in other AGORA2 strains.

- 2 ATP + L-glutamine + H2O + Bicarbonate -> 2 ADP + Carbamoyl phosphate + L-glutamate + 2 H+ + phosphate in the cytoplasm. Carbamoyl-Phosphate Synthase (Glutamine-Hydrolysing) (EC 6.3.5.5), encoded by 1159046.3.1103_4.peg or 1159046.3.966_1.peg. Rhea 18636; KEGG R00575; MetaNetX MNXR96485.
- L-aspartate + Carbamoyl phosphate -> N-Carbamoyl-L-aspartate + H+ + phosphate in the cytoplasm. aspartate carbamoyltransferase (EC 2.1.3.2), encoded by 1159046.3.1275_5.peg. Rhea 20016; KEGG R01397; MetaNetX MNXR96080.
- (S)-dihydroorotate + H2O <-> N-Carbamoyl-L-aspartate + H+ in the cytoplasm. Dihydroorotase (EC 3.5.2.3), encoded by 1159046.3.517_6.peg. Rhea 24299; KEGG R01993; MetaNetX MNXR97428.
- ATP + L-glutamine + H2O + UTP -> ADP + CTP + L-glutamate + 2 H+ + phosphate in the cytoplasm. CTP Synthase (Glutamine) (EC 6.3.4.2), encoded by 1159046.3.1257_19.peg. Rhea 26429; KEGG R00573; MetaNetX MNXR96945.
- (S)-dihydroorotate + Ubiquinone-8 -> Orotate + Ubiquinol-8 in the cytoplasm. dihydoorotic acid dehydrogenase (quinone8) (EC 1.3.5.2), encoded by 1159046.3.1352_7.peg. MetaNetX MNXR68704.
- Orotate + 5-Phospho-alpha-D-ribose 1-diphosphate -> Orotidine 5-phosphate + Diphosphate in the cytoplasm. Orotidine-5-phosphate pyrophosphate phosphoribosyltransferase (EC 2.4.2.10), encoded by 1159046.3.984_13.peg. MetaNetX MNXR69599.
- H+ + Orotidine 5-phosphate -> CO2 + UMP in the cytoplasm. Orotidine-5-Phosphate Decarboxylase (EC 4.1.1.23), encoded by 1159046.3.652_14.peg. Rhea 11599; KEGG R00965; MetaNetX MNXR102190.
- (S)-dihydroorotate + Menaquinone 8 -> Menaquinol 8 + Orotate in the cytoplasm. dihydroorotic acid (menaquinone-8) (EC 1.3.5.2), encoded by 1159046.3.1352_7.peg. MetaNetX MNXR26702.
- ATP + Uridine -> ADP + H+ + UMP in the cytoplasm. Uridine Kinase (ATP:Uridine) (EC 2.7.1.213, 2.7.1.48), no gene assigned. KEGG R00964; MetaNetX MNXR105162.
- alpha-D-Ribose 5-phosphate + uracil <-> H2O + Pseudouridine 5-phosphate in the cytoplasm. yUMP synthetase (EC 4.2.1.70), encoded by (HMPREF1418_RS07895 and unknown genes and HMPREF1418_RS08175 and unknown gene and HMPREF1418_RS07250 and unknown gene). MetaNetX MNXR70083.